One subsystem of Bifidobacterium angulatum DSM 20098 (cgj-tang/MAMBO_MCMC_run), a genome-scale metabolic model of Bifidobacterium angulatum DSM 20098 = JCM 7096: 13 reactions and 8 genes.
The model file names no subsystems; reactions are grouped by the subsystem or pathway that their identifiers have in BiGG, VMH, KEGG or MetaCyc, so a group may be only a fragment of its pathway.

1. alkaline phosphatase (Dihydroneopterin), EC 3.1.3.1
   7,8-dihydroneopterin 3'-triphosphate(4-) + 3 H2O -> Dihydroneopterin + 2 H+ + 3 phosphate  (cytosol)
   Genes: 0000000.0.peg.1103 [g8]

2. dihydrofolate reductase, EC 1.5.1.3
   7,8-Dihydrofolate + NADP+ <-> Folate + NADPH  (cytosol)
   Genes: 0000000.0.peg.149 [g151]

3. TetrahydrofolateL-glutamate gamma-ligase (ADP-forming), EC 6.3.2.17
   ATP + L-glutamate(1-) + 5,6,7,8-Tetrahydrofolate -> ADP + H+ + phosphate + Tetrahydrofolyl-[Glu](2)  (cytosol)
   Genes: 0000000.0.peg.694 [g152]

4. Formate-tetrahydrofolate ligase, EC 6.3.2.17
   ATP + Formate + 5,6,7,8-Tetrahydrofolate -> 10-Formyltetrahydrofolate + ADP + phosphate  (cytosol)
   Genes: 0000000.0.peg.1522 [g202]

5. folylpolyglutamate synthetase (10fthf), EC 6.3.2.17
   10-Formyltetrahydrofolate + ATP + 4 L-glutamate(1-) -> 10-formyltetrahydrofolate-[Glu](5) + ADP + 3 H2O + H+ + phosphate  (cytosol)
   Genes: 0000000.0.peg.694 [g152]

6. methenyltetrahydrofolate cyclohydrolase, EC 3.5.4.9
   H2O + 5,10-Methenyltetrahydrofolate <-> 10-Formyltetrahydrofolate + H+  (cytosol)
   Genes: 0000000.0.peg.1160 [g310] or 0000000.0.peg.1522 [g202]

7. Glycine Cleavage System, EC 2.1.2.10
   Glycine + NAD+ + 5,6,7,8-Tetrahydrofolate -> CO2 + 5,10-Methylenetetrahydrofolate + NADH + Ammonium  (cytosol)

8. methylenetetrahydrofolate reductase NADPH2, EC 1.5.1.20
   5-Methyltetrahydrofolate + NADP+ <-> 2 H+ + 5,10-Methylenetetrahydrofolate + NADPH  (cytosol)
   Genes: 0000000.0.peg.858 [g307]

9. methylenetetrahydrofolate dehydrogenase (NADP), EC 1.5.1.5
   5,10-Methylenetetrahydrofolate + NADP+ <-> 5,10-Methenyltetrahydrofolate + NADPH  (cytosol)
   Genes: 0000000.0.peg.1160 [g310]

10. methylenetetrahydrofolate dehydrogenase (NAD), EC 1.5.1.5
   5,10-Methylenetetrahydrofolate + NAD+ <-> 5,10-Methenyltetrahydrofolate + NADH  (cytosol)

11. 5-methyltetrahydrofolate:NAD+ oxidoreductase One carbon pool by folate / Methane metabolism EC:1.5.1.20
   5-Methyltetrahydrofolate + NAD+ <-> 2 H+ + 5,10-Methylenetetrahydrofolate + NADH  (cytosol)
   Genes: 0000000.0.peg.858 [g307]

12. 2-amino-4-hydroxy-6-hydroxymethyldihydropteridine diphosphokinase, EC 2.7.6.3
   2-Amino-4-hydroxy-6-hydroxymethyl-7,8-dihydropteridine + ATP -> 2-Amino-4-hydroxy-6-hydroxymethyl-7,8-dihydropteridine diphosphate + AMP + H+  (cytosol)
   Genes: 0000000.0.peg.1557 [g154]

13. dihydropteroate synthase, EC 2.5.1.15
   2-Amino-4-hydroxy-6-hydroxymethyl-7,8-dihydropteridine diphosphate + 4-Aminobenzoate -> Dihydropteroate + Diphosphate  (cytosol)
   Genes: 0000000.0.peg.1556 [g164]

Genes: 0000000.0.peg.1103, 0000000.0.peg.149, 0000000.0.peg.1556, 0000000.0.peg.694, 0000000.0.peg.1522, 0000000.0.peg.1557, 0000000.0.peg.858, 0000000.0.peg.1160

Subsystem: Folate Metabolism